PWY-6122, DENOVOPURINE2-PWY, PWY-6121, PWY-841, PWY-6277 in an organism or community that the file does not name
Subsystem of Generated from BioCyc Pathway/Genome Database (SMRUCC/GCModeller), a genome-scale metabolic model of an organism or community that the file does not name. It holds 4 reactions and 4 genes.

1. 5'-Phosphoribosylformylglycinamide:L-glutamine amido-ligase (FGAMSYN-RXN), EC 6.3.5.3
   ATP + N2-formyl-N1-(5-phospho-beta-D-ribosyl)glycinamide + L-glutamine + H2O -> H+ + L-glutamate + ADP + phosphate + 2-(formamido)-N1-(5-phospho-beta-D-ribosyl)acetamidine  (CCO-CYTOSOL)
   Genes: XC_3578

2. 2-(Formamido)-N1-(5-phosphoribosyl)acetamidine cyclo-ligase (AIRS-RXN), EC 6.3.3.1
   ATP + 2-(formamido)-N1-(5-phospho-beta-D-ribosyl)acetamidine -> H+ + ADP + phosphate + 5-amino-1-(5-phospho-beta-D-ribosyl)imidazole  (CCO-CYTOSOL)
   Genes: XC_1324

3. 5-Phosphoribosylamine:pyrophosphate phosphoribosyltransferase (PRPPAMIDOTRANS-RXN), EC 2.4.2.14
   5-phospho-alpha-D-ribose 1-diphosphate + L-glutamine + H2O -> 5-phospho-beta-D-ribosylamine + diphosphate + L-glutamate  (CCO-CYTOSOL)
   Genes: XC_3282

4. 5-Phospho-D-ribosylamine:glycine ligase (ADP-forming) (GLYRIBONUCSYN-RXN), EC 6.3.4.13
   5-phospho-beta-D-ribosylamine + ATP + glycine -> H+ + ADP + phosphate + N1-(5-phospho-beta-D-ribosyl)glycinamide  (CCO-CYTOSOL)
   Genes: XC_0509

Genes: XC_3578, XC_0509, XC_1324, XC_3282